Staphylococcus aureus subsp. aureus USA300_TCH1516_GCF_000017085.1.seed (wupeng1998/PEAR): Riboflavin metabolism
Organism: Staphylococcus aureus subsp. aureus USA300
10 reactions and 5 genes.
The model file names no subsystems; reactions are grouped by the subsystem or pathway that their identifiers have in BiGG, VMH, KEGG or MetaCyc, so a group may be only a fragment of its pathway.

1. D-ribulose 5-phosphate formate-lyase (L-3,4-dihydroxybutan-2-one 4-phosphate-forming), EC 4.1.99.12
   D-Ribulose5-phosphate -> Formate + H+ + 3-4-dihydroxy-2-butanone4-phosphate  (cytosol)
   Genes: WP_001159022.1

2. 5-amino-6-(D-ribitylamino)uracil butanedionetransferase, EC 2.5.1.78
   4--1-D-Ribitylamino-5-aminouracil + 3-4-dihydroxy-2-butanone4-phosphate -> 2 H2O + Phosphate + H+ + 6-7-Dimethyl-8--1-D-ribityllumazine  (cytosol)
   Genes: WP_001008551.1

3. 6,7-Dimethyl-8-(1-D-ribityl)lumazine:6,7-dimethyl-8-(1-D-ribityl)lumazine 2,3-butanediyltransferase, EC 2.5.1.9
   H+ + 2 6-7-Dimethyl-8--1-D-ribityllumazine -> Riboflavin + 4--1-D-Ribitylamino-5-aminouracil  (cytosol)
   Genes: WP_000493892.1

4. ATP:riboflavin 5'-phosphotransferase, EC 2.7.1.26
   ATP + Riboflavin -> ADP + FMN + H+  (cytosol)
   Genes: WP_000864185.1

5. ATP:FMN adenylyltransferase, EC 2.7.7.2
   ATP + FMN -> PPi + FAD  (cytosol)
   Genes: WP_000864185.1

6. GTP 7,8-8,9-dihydrolase (diphosphate-forming), EC 3.5.4.25
   3 H2O + GTP -> PPi + Formate + 3 H+ + 2,5-Diamino-6-(5'-phosphoribosylamino)-4-pyrimidineone  (cytosol)
   Genes: WP_001159022.1

7. 2,5-Diamino-6-hydroxy-4-(5-phosphoribosylamino)-pyrimidine 2-aminohydrolase, EC 3.5.4.26
   H2O + H+ + 2,5-Diamino-6-(5'-phosphoribosylamino)-4-pyrimidineone -> NH3 + 5-Amino-6--5-phosphoribosylaminouracil  (cytosol)
   Genes: WP_000077344.1

8. 5-amino-6-(5-phosphoribitylamino)uracil:NADP+ 1'-oxidoreductase, EC 1.1.1.193
   NADP + 5-Amino-6--5-phosphoribitylaminouracil <-> NADPH + H+ + 5-Amino-6--5-phosphoribosylaminouracil  (cytosol)
   Genes: WP_000077344.1

9. 2,5-diamino-6-(5-phospho-D-ribitylamino)pyrimidin-4(3H)-one:NAD+ 1'-oxidoreductase, EC 1.1.1.302
   NADH + H+ + 2,5-Diamino-6-(5'-phosphoribosylamino)-4-pyrimidineone -> NAD + 2,5-diamino-6-ribitylamino-4(3H)-pyrimidinone 5'-phosphate  (cytosol)

10. 2,5-diamino-6-ribitylamino-4(3H)-pyrimidinone 5'-phosphate deaminase, EC 3.5.4.-
   H2O + H+ + 2,5-diamino-6-ribitylamino-4(3H)-pyrimidinone 5'-phosphate -> NH3 + 5-Amino-6--5-phosphoribitylaminouracil  (cytosol)
   Genes: WP_000077344.1

Genes: WP_001159022.1, WP_000864185.1, WP_001008551.1, WP_000493892.1, WP_000077344.1